One subsystem of modelPP_Amylase (edkerk/pcSecYeastSpecies), a genome-scale metabolic model of Komagataella phaffii GS115: 6212 reactions and 186 genes (part 25 of 29).
The model file names no subsystems; reactions are grouped by the subsystem or pathway that their identifiers have in BiGG, VMH, KEGG or MetaCyc, so a group may be only a fragment of its pathway.

5183. sec_Ubc6p_Ubc7p_Yos9p_Hrd1p_Hrd3p_Der1p_Usa1p_complex_formation
   PAS_chr1-1_0437_folding [endoplasmic reticulum membrane] + PAS_chr3_0924_folding [cytoplasm] + PAS_chr3_0343_folding [endoplasmic reticulum membrane] + PAS_chr3_1018_folding [endoplasmic reticulum membrane] + PAS_chr4_0156_folding [endoplasmic reticulum membrane] + PAS_chr2-1_0546_folding [endoplasmic reticulum membrane] + PAS_chr2-2_0475_folding [endoplasmic reticulum] -> sec_Ubc6p_Ubc7p_Yos9p_Hrd1p_Hrd3p_Der1p_Usa1p_complex [endoplasmic reticulum membrane]

5184. sec_Ubc6p_Ubc7p_Doa10p_complex_formation
   PAS_chr1-1_0437_folding [endoplasmic reticulum membrane] + PAS_chr3_0924_folding [cytoplasm] + PAS_chr3_0538_folding [nucleus] -> sec_Ubc6p_Ubc7p_Doa10p_complex [endoplasmic reticulum membrane]

5185. sec_Ubc6p_Ubc7p_Hrd1p_Hrd3p_Der1p_complex_formation
   PAS_chr1-1_0437_folding [endoplasmic reticulum membrane] + PAS_chr3_0924_folding [cytoplasm] + PAS_chr3_1018_folding [endoplasmic reticulum membrane] + PAS_chr4_0156_folding [endoplasmic reticulum membrane] + PAS_chr2-1_0546_folding [endoplasmic reticulum membrane] -> sec_Ubc6p_Ubc7p_Hrd1p_Hrd3p_Der1p_complex [endoplasmic reticulum membrane]

5186. PAS_chr1-1_0491_Post_translation_PSTA_sec_BIP_NEFS_complex
   3 H2O [cytoplasm] + 3 ATP [cytoplasm] + PAS_chr1-1_0491_translocate_3 [cytoplasm] -> 3 H+ [cytoplasm] + 3 Phosphate [cytoplasm] + 3 ADP [cytoplasm] + PAS_chr1-1_0491 [endoplasmic reticulum]

5187. PAS_chr1-1_0491_Signal peptidase
   H2O [cytoplasm] + PAS_chr1-1_0491_translocate_3 [cytoplasm] -> PAS_chr1-1_0491 [endoplasmic reticulum] + PAS_chr1-1_0491_sp [endoplasmic reticulum]

5188. PAS_chr1-1_0491_export sp to cytosol
   PAS_chr1-1_0491_sp [endoplasmic reticulum] -> PAS_chr1-1_0491_sp [cytoplasm]

5189. PAS chr1-1 0491 OG M1 ERADM sec Sbh1p Sss1p Ssh1p Cdc48p Ubx2p Ufd1p Npl4p complex
   8 Ubiquitin_for_Transfer [cytoplasm] + PAS_chr1-1_0491_OG_M1_misf_G5 [endoplasmic reticulum] -> 8 Ubiquitin [cytoplasm] + PAS_chr1-1_0491_OG_M1_misf_G6 [cytoplasm]

5190. PAS chr1-1 0491 OG M1 ERAD sec Dsk2p Rad23p Png1p Uba1p complex
   PAS_chr1-1_0491_OG_M1_misf_G6 [cytoplasm] -> D-Mannose [endoplasmic reticulum] + PAS_chr1-1_0491_misfolding [cytoplasm]

5191. PAS_chr1-1_0491_OG_M1_COPII_common_ERGLA_Sec12p_Sar1p_Sec23p_Sec24p_Erv29p COPII formation
   PAS_chr1-1_0491_OG_M1_COP_coated [endoplasmic reticulum] -> PAS_chr1-1_0491_OG_M1_COP_coated [cytoplasm]

5192. PAS_chr1-1_0491_OG_M1_COPII_common_ERGLA_Ypt1p_Uso1p_bug1p_Bet3p_Bet5p_Trs20p_Trs23p_Trs31p_Trs33p COPII fusion
   H2O [cytoplasm] + GTP [cytoplasm] + PAS_chr1-1_0491_OG_M1_COP_coated [cytoplasm] -> H+ [cytoplasm] + Phosphate [cytoplasm] + GDP [cytoplasm] + PAS_chr1-1_0491_OG_M1 [Golgi]

5193. PAS chr1-1 0491 OG M1 GOG G1 mature GLER COPI formation Arf1p Gea2p Rer1p Erd2p Cop1p Sec26p Sec27p Sec21p Ret2p Sec28p Ret3p
   2 H2O [cytoplasm] + 2 GTP [cytoplasm] + PAS_chr1-1_0491_OG_M1_GOG_G1_mature [Golgi] -> 2 H+ [cytoplasm] + 2 Phosphate [cytoplasm] + 2 GDP [cytoplasm] + PAS_chr1-1_0491_OG_M1_GOG_G1_mature_COPI_G1 [cytoplasm]

5194. PAS chr1-1 0491 OG M1 GOG G1 mature GLER COPI uncoating and fission Rer1p Ret2p Cop1p Sec27p Sec21p Bet1p
   PAS_chr1-1_0491_OG_M1_GOG_G1_mature_COPI_G1 [cytoplasm] -> PAS_chr1-1_0491_mature [endoplasmic reticulum]

5195. PAS_chr1-1_0491_OG_M1_GOG_G1_mature_GLER3_final demand
   PAS_chr1-1_0491_mature [endoplasmic reticulum] -> PAS_chr1-1_0491_folding [endoplasmic reticulum membrane]

5196. PAS_chr1-3_0080_Post_translation_PSTA_sec_BIP_NEFS_complex
   5 H2O [cytoplasm] + 5 ATP [cytoplasm] + PAS_chr1-3_0080_translocate_3 [cytoplasm] -> 5 H+ [cytoplasm] + 5 Phosphate [cytoplasm] + 5 ADP [cytoplasm] + PAS_chr1-3_0080 [endoplasmic reticulum]

5197. PAS_chr1-3_0080_Signal peptidase
   H2O [cytoplasm] + PAS_chr1-3_0080_translocate_3 [cytoplasm] -> PAS_chr1-3_0080 [endoplasmic reticulum] + PAS_chr1-3_0080_sp [endoplasmic reticulum]

5198. PAS_chr1-3_0080_export sp to cytosol
   PAS_chr1-3_0080_sp [endoplasmic reticulum] -> PAS_chr1-3_0080_sp [cytoplasm]

5199. PAS_chr1-3_0080_Survaliancecplx formation of misfoled protein_Yos9p_Hrd1p_Hrd3p
   8 Ubiquitin_for_Transfer [cytoplasm] + PAS_chr1-3_0080_misf_G5 [endoplasmic reticulum] -> 8 Ubiquitin [cytoplasm] + PAS_chr1-3_0080_misf_G6 [cytoplasm]

5200. PAS_chr1-3_0080_COPII_common_ERGLA_Sec12p_Sar1p_Sec23p_Sec24p_Erv29p COPII formation
   PAS_chr1-3_0080_COP_coated [endoplasmic reticulum] -> PAS_chr1-3_0080_COP_coated [cytoplasm]

5201. PAS_chr1-3_0080_COPII_common_ERGLA_Ypt1p_Uso1p_Bet3p_Bet5p_Trs20p_Trs23p_Trs31p_Trs33p COPII fusion
   H2O [cytoplasm] + GTP [cytoplasm] + PAS_chr1-3_0080_COP_coated [cytoplasm] -> H+ [cytoplasm] + Phosphate [cytoplasm] + GDP [cytoplasm] + PAS_chr1-3_0080 [Golgi]

5202. PAS_chr1-3_0091_Post_translation_PSTA_sec_BIP_NEFS_complex
   6 H2O [cytoplasm] + 6 ATP [cytoplasm] + PAS_chr1-3_0091_translocate_3 [cytoplasm] -> 6 H+ [cytoplasm] + 6 Phosphate [cytoplasm] + 6 ADP [cytoplasm] + PAS_chr1-3_0091 [endoplasmic reticulum]

5203. PAS_chr1-3_0091_Signal peptidase
   H2O [cytoplasm] + PAS_chr1-3_0091_translocate_3 [cytoplasm] -> PAS_chr1-3_0091 [endoplasmic reticulum] + PAS_chr1-3_0091_sp [endoplasmic reticulum]

5204. PAS_chr1-3_0091_export sp to cytosol
   PAS_chr1-3_0091_sp [endoplasmic reticulum] -> PAS_chr1-3_0091_sp [cytoplasm]

5205. PAS_chr1-3_0091_M9_Survaliancecplx formation of misfoled protein_Yos9p_Hrd1p_Hrd3p
   8 Ubiquitin_for_Transfer [cytoplasm] + PAS_chr1-3_0091_M9_misf_G5 [endoplasmic reticulum] -> 8 Ubiquitin [cytoplasm] + PAS_chr1-3_0091_M9_misf_G6 [cytoplasm]

5206. PAS chr1-3 0091 M9 ERAD sec Dsk2p Rad23p Png1p Uba1p complex
   PAS_chr1-3_0091_M9_misf_G6 [cytoplasm] -> 4 N-Acetyl-D-glucosamine 1-phosphate [cytoplasm] + 14 D-Mannose [endoplasmic reticulum] + PAS_chr1-3_0091_misfolding [cytoplasm]

5207. PAS_chr1-3_0091_M8_COPII_common_ERGLA_Sec12p_Sar1p_Sec23p_Sec24p_Erv29p COPII formation
   PAS_chr1-3_0091_M8_COP_coated [endoplasmic reticulum] -> PAS_chr1-3_0091_M8_COP_coated [cytoplasm]

5208. PAS_chr1-3_0091_M8_COPII_common_ERGLA_Ypt1p_Uso1p_Bet3p_Bet5p_Trs20p_Trs23p_Trs31p_Trs33p COPII fusion
   H2O [cytoplasm] + GTP [cytoplasm] + PAS_chr1-3_0091_M8_COP_coated [cytoplasm] -> H+ [cytoplasm] + Phosphate [cytoplasm] + GDP [cytoplasm] + PAS_chr1-3_0091_M8 [Golgi]

5209. PAS chr1-3 0091 M8 GNG G4 mature GLER COPI formation Arf1p Gea2p Rer1p Erd2p Cop1p Sec26p Sec27p Sec21p Ret2p Sec28p Ret3p
   2 H2O [cytoplasm] + 2 GTP [cytoplasm] + PAS_chr1-3_0091_M8_GNG_G4_mature [Golgi] -> 2 H+ [cytoplasm] + 2 Phosphate [cytoplasm] + 2 GDP [cytoplasm] + PAS_chr1-3_0091_M8_GNG_G4_mature_COPI_G1 [cytoplasm]

5210. PAS chr1-3 0091 M8 GNG G4 mature GLER COPI uncoating and fission Rer1p Ret2p Cop1p Sec27p Sec21p Bet1p
   PAS_chr1-3_0091_M8_GNG_G4_mature_COPI_G1 [cytoplasm] -> PAS_chr1-3_0091_mature [endoplasmic reticulum]

5211. PAS_chr1-3_0161_Post_translation_PSTB_sec_Get1_Get2_complex
   PAS_chr1-3_0161_translocate_2 [cytoplasm] -> PAS_chr1-3_0161 [endoplasmic reticulum]

5212. PAS chr1-3 0161 GPI G6 M9 ERADM sec Sbh1p Sss1p Ssh1p Cdc48p Ubx2p Ufd1p Npl4p complex
   8 Ubiquitin_for_Transfer [cytoplasm] + PAS_chr1-3_0161_GPI_G6_M9_misf_G5 [endoplasmic reticulum] -> 8 Ubiquitin [cytoplasm] + PAS_chr1-3_0161_GPI_G6_M9_misf_G6 [cytoplasm]

5213. PAS chr1-3 0161 GPI G6 M9 ERAD sec Dsk2p Rad23p Png1p Uba1p complex
   PAS_chr1-3_0161_GPI_G6_M9_misf_G6 [cytoplasm] -> 2 N-Acetyl-D-glucosamine 1-phosphate [cytoplasm] + 7 D-Mannose [endoplasmic reticulum] + PAS_chr1-3_0161_misfolding [cytoplasm]

5214. PAS_chr1-3_0161_GPI_G6_M8_COPII_GPI_ERGLB_Sec13p_Sec31p_Sec16p_Sed4p_Sec5p_Sec17p COPII formation
   PAS_chr1-3_0161_GPI_G6_M8_GPI_G1_COP [endoplasmic reticulum] -> PAS_chr1-3_0161_GPI_G6_M8_GPI_G2_COP [cytoplasm]

5215. PAS_chr1-3_0161_GPI_G6_M8_COPII_GPI_ERGLB_Ypt1p_Uso1p_Bet3p_Bet5p_Trs20p_Trs23p_Trs31p_Trs33p_complex COPII fusion
   H2O [cytoplasm] + GTP [cytoplasm] + PAS_chr1-3_0161_GPI_G6_M8_GPI_G2_COP [cytoplasm] -> H+ [cytoplasm] + Phosphate [cytoplasm] + GDP [cytoplasm] + PAS_chr1-3_0161_GPI_G6_M8 [Golgi]

5216. PAS chr1-3 0161 GPI G6 M8 GNG G4 mature GLER COPI formation Arf1p Gea2p Rer1p Erd2p Cop1p Sec26p Sec27p Sec21p Ret2p Sec28p Ret3p
   2 H2O [cytoplasm] + 2 GTP [cytoplasm] + PAS_chr1-3_0161_GPI_G6_M8_GNG_G4_mature [Golgi] -> 2 H+ [cytoplasm] + 2 Phosphate [cytoplasm] + 2 GDP [cytoplasm] + PAS_chr1-3_0161_GPI_G6_M8_GNG_G4_mature_COPI_G1 [cytoplasm]

5217. PAS chr1-3 0161 GPI G6 M8 GNG G4 mature GLER COPI uncoating and fission Rer1p Ret2p Cop1p Sec27p Sec21p Bet1p
   PAS_chr1-3_0161_GPI_G6_M8_GNG_G4_mature_COPI_G1 [cytoplasm] -> PAS_chr1-3_0161_mature [endoplasmic reticulum]

5218. PAS_chr1-3_0161_GPI_G6_M8_GNG_G4_mature_GLER3_final demand
   PAS_chr1-3_0161_mature [endoplasmic reticulum] -> PAS_chr1-3_0161_folding [endoplasmic reticulum membrane]

5219. sec_Sec12p_Sar1p_Sec23p_Sec24p_Bet1p_Bos1p_complex_formation
   PAS_chr4_0606_folding [endoplasmic reticulum membrane] + PAS_chr1-1_0180_folding [cytoplasm] + PAS_chr4_0600_folding [cytoplasm] + PAS_chr3_0614_folding [cytoplasm] + PAS_chr1-3_0161_folding [endoplasmic reticulum membrane] + PAS_chr2-2_0453_folding [Golgi membrane] -> sec_Sec12p_Sar1p_Sec23p_Sec24p_Bet1p_Bos1p_complex [endoplasmic reticulum membrane]

5220. sec_Sec12p_Sar1p_Shl23p_Lst1p_Bet1p_Bos1p_complex_formation
   PAS_chr4_0606_folding [endoplasmic reticulum membrane] + PAS_chr1-1_0180_folding [cytoplasm] + PAS_chr1-3_0161_folding [endoplasmic reticulum membrane] + PAS_chr2-2_0453_folding [Golgi membrane] + PAS_chr1-1_0048_folding [cytoplasm] + PAS_chr4_0484_folding [cytoplasm] -> sec_Sec12p_Sar1p_Shl23p_Lst1p_Bet1p_Bos1p_complex [endoplasmic reticulum membrane]

5221. sec_Sec12p_Sar1p_Sec23p_Sec24p_Erv29p_Bet1p_Bos1p_complex_formation
   PAS_chr4_0606_folding [endoplasmic reticulum membrane] + PAS_chr1-1_0180_folding [cytoplasm] + PAS_chr4_0600_folding [cytoplasm] + PAS_chr3_0614_folding [cytoplasm] + PAS_chr1-3_0161_folding [endoplasmic reticulum membrane] + PAS_chr2-2_0453_folding [Golgi membrane] + PAS_chr2-1_0287_folding [endoplasmic reticulum membrane] -> sec_Sec12p_Sar1p_Sec23p_Sec24p_Erv29p_Bet1p_Bos1p_complex [endoplasmic reticulum membrane]

5222. sec_Sec12p_Sar1p_Shl23p_Lst1p_Erv29p_Bet1p_Bos1p_complex_formation
   PAS_chr4_0606_folding [endoplasmic reticulum membrane] + PAS_chr1-1_0180_folding [cytoplasm] + PAS_chr1-3_0161_folding [endoplasmic reticulum membrane] + PAS_chr2-2_0453_folding [Golgi membrane] + PAS_chr1-1_0048_folding [cytoplasm] + PAS_chr4_0484_folding [cytoplasm] + PAS_chr2-1_0287_folding [endoplasmic reticulum membrane] -> sec_Sec12p_Sar1p_Shl23p_Lst1p_Erv29p_Bet1p_Bos1p_complex [endoplasmic reticulum membrane]

5223. PAS_chr1-3_0202_Post_translation_PSTA_sec_BIP_NEFS_complex
   12 H2O [cytoplasm] + 12 ATP [cytoplasm] + PAS_chr1-3_0202_translocate_3 [cytoplasm] -> 12 H+ [cytoplasm] + 12 Phosphate [cytoplasm] + 12 ADP [cytoplasm] + PAS_chr1-3_0202 [endoplasmic reticulum]

5224. PAS_chr1-3_0202_Signal peptidase
   H2O [cytoplasm] + PAS_chr1-3_0202_translocate_3 [cytoplasm] -> PAS_chr1-3_0202 [endoplasmic reticulum] + PAS_chr1-3_0202_sp [endoplasmic reticulum]

5225. PAS_chr1-3_0202_export sp to cytosol
   PAS_chr1-3_0202_sp [endoplasmic reticulum] -> PAS_chr1-3_0202_sp [cytoplasm]

5226. PAS chr1-3 0202 OG M1 ERADM sec Sbh1p Sss1p Ssh1p Cdc48p Ubx2p Ufd1p Npl4p complex
   8 Ubiquitin_for_Transfer [cytoplasm] + PAS_chr1-3_0202_OG_M1_misf_G5 [endoplasmic reticulum] -> 8 Ubiquitin [cytoplasm] + PAS_chr1-3_0202_OG_M1_misf_G6 [cytoplasm]

5227. PAS chr1-3 0202 OG M1 ERAD sec Dsk2p Rad23p Png1p Uba1p complex
   PAS_chr1-3_0202_OG_M1_misf_G6 [cytoplasm] -> D-Mannose [endoplasmic reticulum] + PAS_chr1-3_0202_misfolding [cytoplasm]

5228. PAS_chr1-3_0202_OG_M1_COPII_common_ERGLA_Sec12p_Sar1p_Sec23p_Sec24p_Erv29p COPII formation
   PAS_chr1-3_0202_OG_M1_COP_coated [endoplasmic reticulum] -> PAS_chr1-3_0202_OG_M1_COP_coated [cytoplasm]

5229. PAS_chr1-3_0202_OG_M1_COPII_common_ERGLA_Ypt1p_Uso1p_bug1p_Bet3p_Bet5p_Trs20p_Trs23p_Trs31p_Trs33p COPII fusion
   H2O [cytoplasm] + GTP [cytoplasm] + PAS_chr1-3_0202_OG_M1_COP_coated [cytoplasm] -> H+ [cytoplasm] + Phosphate [cytoplasm] + GDP [cytoplasm] + PAS_chr1-3_0202_OG_M1 [Golgi]

5230. PAS chr1-3 0202 OG M1 GOG G1 mature GLER COPI formation Arf1p Gea2p Rer1p Erd2p Cop1p Sec26p Sec27p Sec21p Ret2p Sec28p Ret3p
   2 H2O [cytoplasm] + 2 GTP [cytoplasm] + PAS_chr1-3_0202_OG_M1_GOG_G1_mature [Golgi] -> 2 H+ [cytoplasm] + 2 Phosphate [cytoplasm] + 2 GDP [cytoplasm] + PAS_chr1-3_0202_OG_M1_GOG_G1_mature_COPI_G1 [cytoplasm]

5231. PAS chr1-3 0202 OG M1 GOG G1 mature GLER COPI uncoating and fission Rer1p Ret2p Cop1p Sec27p Sec21p Bet1p
   PAS_chr1-3_0202_OG_M1_GOG_G1_mature_COPI_G1 [cytoplasm] -> PAS_chr1-3_0202_mature [endoplasmic reticulum]

5232. PAS_chr1-3_0202_OG_M1_GOG_G1_mature_GLER3_final demand
   PAS_chr1-3_0202_mature [endoplasmic reticulum] -> PAS_chr1-3_0202_folding [endoplasmic reticulum membrane]

5233. PAS_chr1-3_0209_Post_translation_PSTB_sec_Get1_Get2_complex
   PAS_chr1-3_0209_translocate_2 [cytoplasm] -> PAS_chr1-3_0209 [endoplasmic reticulum]

5234. PAS_chr1-3_0209_GPI_G6_Survaliancecplx formation of misfoled protein_Yos9p_Hrd1p_Hrd3p
   8 Ubiquitin_for_Transfer [cytoplasm] + PAS_chr1-3_0209_GPI_G6_misf_G5 [endoplasmic reticulum] -> 8 Ubiquitin [cytoplasm] + PAS_chr1-3_0209_GPI_G6_misf_G6 [cytoplasm]

5235. PAS_chr1-3_0209_GPI_G6_COPII_GPI_ERGLB_Sec13p_Sec31p_Sec16p_Sed4p_Sec5p_Sec17p COPII formation
   PAS_chr1-3_0209_GPI_G6_GPI_G1_COP [endoplasmic reticulum] -> PAS_chr1-3_0209_GPI_G6_GPI_G2_COP [cytoplasm]

5236. PAS_chr1-3_0209_GPI_G6_COPII_GPI_ERGLB_Ypt1p_Uso1p_Bet3p_Bet5p_Trs20p_Trs23p_Trs31p_Trs33p_complex COPII fusion
   H2O [cytoplasm] + GTP [cytoplasm] + PAS_chr1-3_0209_GPI_G6_GPI_G2_COP [cytoplasm] -> H+ [cytoplasm] + Phosphate [cytoplasm] + GDP [cytoplasm] + PAS_chr1-3_0209_GPI_G6 [Golgi]

5237. PAS_chr1-3_0209_GPI_G6_mature_Direct vacuol transit pathway_Apl6p_Aps3p_Apm3p_Apl5p_Vam3p_Clc1p_Chc1p_Arf1p_Swa2p_Vps1p
   4 H2O [cytoplasm] + 4 GTP [cytoplasm] + PAS_chr1-3_0209_GPI_G6_mature [Golgi] -> 4 H+ [cytoplasm] + 4 Phosphate [cytoplasm] + 4 GDP [cytoplasm] + PAS_chr1-3_0209_folding [vacuolar membrane]

5238. PAS_chr1-3_0236_Post_translation_PSTA_sec_BIP_NEFS_complex
   5 H2O [cytoplasm] + 5 ATP [cytoplasm] + PAS_chr1-3_0236_translocate_3 [cytoplasm] -> 5 H+ [cytoplasm] + 5 Phosphate [cytoplasm] + 5 ADP [cytoplasm] + PAS_chr1-3_0236 [endoplasmic reticulum]

5239. PAS_chr1-3_0236_Signal peptidase
   H2O [cytoplasm] + PAS_chr1-3_0236_translocate_3 [cytoplasm] -> PAS_chr1-3_0236 [endoplasmic reticulum] + PAS_chr1-3_0236_sp [endoplasmic reticulum]

5240. PAS_chr1-3_0236_export sp to cytosol
   PAS_chr1-3_0236_sp [endoplasmic reticulum] -> PAS_chr1-3_0236_sp [cytoplasm]

5241. PAS chr1-3 0236 M9 ERADM sec Sbh1p Sss1p Ssh1p Cdc48p Ubx2p Ufd1p Npl4p complex
   8 Ubiquitin_for_Transfer [cytoplasm] + PAS_chr1-3_0236_M9_misf_G5 [endoplasmic reticulum] -> 8 Ubiquitin [cytoplasm] + PAS_chr1-3_0236_M9_misf_G6 [cytoplasm]

5242. PAS chr1-3 0236 M9 ERAD sec Dsk2p Rad23p Png1p Uba1p complex
   PAS_chr1-3_0236_M9_misf_G6 [cytoplasm] -> 2 N-Acetyl-D-glucosamine 1-phosphate [cytoplasm] + 7 D-Mannose [endoplasmic reticulum] + PAS_chr1-3_0236_misfolding [cytoplasm]

5243. PAS_chr1-3_0236_M8_COPII_common_ERGLA_Sec12p_Sar1p_Sec23p_Sec24p_Erv29p COPII formation
   PAS_chr1-3_0236_M8_COP_coated [endoplasmic reticulum] -> PAS_chr1-3_0236_M8_COP_coated [cytoplasm]

5244. PAS_chr1-3_0236_M8_COPII_common_ERGLA_Ypt1p_Uso1p_bug1p_Bet3p_Bet5p_Trs20p_Trs23p_Trs31p_Trs33p COPII fusion
   H2O [cytoplasm] + GTP [cytoplasm] + PAS_chr1-3_0236_M8_COP_coated [cytoplasm] -> H+ [cytoplasm] + Phosphate [cytoplasm] + GDP [cytoplasm] + PAS_chr1-3_0236_M8 [Golgi]

5245. PAS chr1-3 0236 M8 GNG G4 mature GLER COPI formation Arf1p Gea2p Rer1p Erd2p Cop1p Sec26p Sec27p Sec21p Ret2p Sec28p Ret3p
   2 H2O [cytoplasm] + 2 GTP [cytoplasm] + PAS_chr1-3_0236_M8_GNG_G4_mature [Golgi] -> 2 H+ [cytoplasm] + 2 Phosphate [cytoplasm] + 2 GDP [cytoplasm] + PAS_chr1-3_0236_M8_GNG_G4_mature_COPI_G1 [cytoplasm]

5246. PAS chr1-3 0236 M8 GNG G4 mature GLER COPI uncoating and fission Rer1p Ret2p Cop1p Sec27p Sec21p Bet1p
   PAS_chr1-3_0236_M8_GNG_G4_mature_COPI_G1 [cytoplasm] -> PAS_chr1-3_0236_mature [endoplasmic reticulum]

5247. PAS_chr1-3_0236_M8_GNG_G4_mature_GLER3_final demand
   PAS_chr1-3_0236_mature [endoplasmic reticulum] -> PAS_chr1-3_0236_folding [endoplasmic reticulum membrane]

5248. PAS_chr1-4_0037_Post_translation_PSTA_sec_BIP_NEFS_complex
   17 H2O [cytoplasm] + 17 ATP [cytoplasm] + PAS_chr1-4_0037_translocate_3 [cytoplasm] -> 17 H+ [cytoplasm] + 17 Phosphate [cytoplasm] + 17 ADP [cytoplasm] + PAS_chr1-4_0037 [endoplasmic reticulum]

5249. PAS_chr1-4_0037_Signal peptidase
   H2O [cytoplasm] + PAS_chr1-4_0037_translocate_3 [cytoplasm] -> PAS_chr1-4_0037 [endoplasmic reticulum] + PAS_chr1-4_0037_sp [endoplasmic reticulum]

5250. PAS_chr1-4_0037_export sp to cytosol
   PAS_chr1-4_0037_sp [endoplasmic reticulum] -> PAS_chr1-4_0037_sp [cytoplasm]

5251. PAS chr1-4 0037 M9 ERADM sec Sbh1p Sss1p Ssh1p Cdc48p Ubx2p Ufd1p Npl4p complex
   8 Ubiquitin_for_Transfer [cytoplasm] + PAS_chr1-4_0037_M9_misf_G5 [endoplasmic reticulum] -> 8 Ubiquitin [cytoplasm] + PAS_chr1-4_0037_M9_misf_G6 [cytoplasm]

5252. PAS chr1-4 0037 M9 ERAD sec Dsk2p Rad23p Png1p Uba1p complex
   PAS_chr1-4_0037_M9_misf_G6 [cytoplasm] -> 2 N-Acetyl-D-glucosamine 1-phosphate [cytoplasm] + 7 D-Mannose [endoplasmic reticulum] + PAS_chr1-4_0037_misfolding [cytoplasm]

5253. PAS_chr1-4_0037_M8_COPII_common_ERGLA_Sec12p_Sar1p_Sec23p_Sec24p_Erv29p COPII formation
   PAS_chr1-4_0037_M8_COP_coated [endoplasmic reticulum] -> PAS_chr1-4_0037_M8_COP_coated [cytoplasm]

5254. PAS_chr1-4_0037_M8_COPII_common_ERGLA_Ypt1p_Uso1p_bug1p_Bet3p_Bet5p_Trs20p_Trs23p_Trs31p_Trs33p COPII fusion
   H2O [cytoplasm] + GTP [cytoplasm] + PAS_chr1-4_0037_M8_COP_coated [cytoplasm] -> H+ [cytoplasm] + Phosphate [cytoplasm] + GDP [cytoplasm] + PAS_chr1-4_0037_M8 [Golgi]

5255. PAS chr1-4 0037 M8 GNG G4 mature GLER COPI formation Arf1p Gea2p Rer1p Erd2p Cop1p Sec26p Sec27p Sec21p Ret2p Sec28p Ret3p
   2 H2O [cytoplasm] + 2 GTP [cytoplasm] + PAS_chr1-4_0037_M8_GNG_G4_mature [Golgi] -> 2 H+ [cytoplasm] + 2 Phosphate [cytoplasm] + 2 GDP [cytoplasm] + PAS_chr1-4_0037_M8_GNG_G4_mature_COPI_G1 [cytoplasm]

5256. PAS chr1-4 0037 M8 GNG G4 mature GLER COPI uncoating and fission Rer1p Ret2p Cop1p Sec27p Sec21p Bet1p
   PAS_chr1-4_0037_M8_GNG_G4_mature_COPI_G1 [cytoplasm] -> PAS_chr1-4_0037_mature [endoplasmic reticulum]

5257. PAS_chr1-4_0037_M8_GNG_G4_mature_GLER3_final demand
   PAS_chr1-4_0037_mature [endoplasmic reticulum] -> PAS_chr1-4_0037_folding [endoplasmic reticulum membrane]

5258. sec_Mnn2pB_complex_formation
   PAS_chr1-4_0037_folding [endoplasmic reticulum membrane] -> sec_Mnn2pB_complex [Golgi membrane]

5259. Importing PAS_chr1-4_0091 into m
   PAS_chr1-4_0091_peptide [cytoplasm] -> PAS_chr1-4_0091_peptide [mitochondrion]

5260. export PAS_chr1-4_0091 subunit from m
   PAS_chr1-4_0091_subunit [mitochondrion] -> PAS_chr1-4_0091_subunit [cytoplasm]

5261. export PAS_chr1-4_0091 subunit from m
   PAS_chr1-4_0091_subunit [mitochondrion] -> PAS_chr1-4_0091_subunit [cytoplasm]

5262. PAS_chr1-4_0629_Post_translation_PSTA_sec_BIP_NEFS_complex
   12 H2O [cytoplasm] + 12 ATP [cytoplasm] + PAS_chr1-4_0629_translocate_3 [cytoplasm] -> 12 H+ [cytoplasm] + 12 Phosphate [cytoplasm] + 12 ADP [cytoplasm] + PAS_chr1-4_0629 [endoplasmic reticulum]

5263. PAS_chr1-4_0629_Signal peptidase
   H2O [cytoplasm] + PAS_chr1-4_0629_translocate_3 [cytoplasm] -> PAS_chr1-4_0629 [endoplasmic reticulum] + PAS_chr1-4_0629_sp [endoplasmic reticulum]

5264. PAS_chr1-4_0629_export sp to cytosol
   PAS_chr1-4_0629_sp [endoplasmic reticulum] -> PAS_chr1-4_0629_sp [cytoplasm]

5265. PAS chr1-4 0629 OG M1 M9 ERADM sec Sbh1p Sss1p Ssh1p Cdc48p Ubx2p Ufd1p Npl4p complex
   8 Ubiquitin_for_Transfer [cytoplasm] + PAS_chr1-4_0629_OG_M1_M9_misf_G5 [endoplasmic reticulum] -> 8 Ubiquitin [cytoplasm] + PAS_chr1-4_0629_OG_M1_M9_misf_G6 [cytoplasm]

5266. PAS chr1-4 0629 OG M1 M9 ERAD sec Dsk2p Rad23p Png1p Uba1p complex
   PAS_chr1-4_0629_OG_M1_M9_misf_G6 [cytoplasm] -> 4 N-Acetyl-D-glucosamine 1-phosphate [cytoplasm] + 15 D-Mannose [endoplasmic reticulum] + PAS_chr1-4_0629_misfolding [cytoplasm]

5267. PAS_chr1-4_0629_OG_M1_M8_COPII_common_ERGLA_Sec12p_Sar1p_Sec23p_Sec24p_Erv29p COPII formation
   PAS_chr1-4_0629_OG_M1_M8_COP_coated [endoplasmic reticulum] -> PAS_chr1-4_0629_OG_M1_M8_COP_coated [cytoplasm]

5268. PAS_chr1-4_0629_OG_M1_M8_COPII_common_ERGLA_Ypt1p_Uso1p_bug1p_Bet3p_Bet5p_Trs20p_Trs23p_Trs31p_Trs33p COPII fusion
   H2O [cytoplasm] + GTP [cytoplasm] + PAS_chr1-4_0629_OG_M1_M8_COP_coated [cytoplasm] -> H+ [cytoplasm] + Phosphate [cytoplasm] + GDP [cytoplasm] + PAS_chr1-4_0629_OG_M1_M8 [Golgi]

5269. PAS chr1-4 0629 OG M1 M8 GNG G4 GOG G1 mature GLER COPI formation Arf1p Gea2p Rer1p Erd2p Cop1p Sec26p Sec27p Sec21p Ret2p Sec28p Ret3p
   2 H2O [cytoplasm] + 2 GTP [cytoplasm] + PAS_chr1-4_0629_OG_M1_M8_GNG_G4_GOG_G1_mature [Golgi] -> 2 H+ [cytoplasm] + 2 Phosphate [cytoplasm] + 2 GDP [cytoplasm] + PAS_chr1-4_0629_OG_M1_M8_GNG_G4_GOG_G1_mature_COPI_G1 [cytoplasm]

5270. PAS chr1-4 0629 OG M1 M8 GNG G4 GOG G1 mature GLER COPI uncoating and fission Rer1p Ret2p Cop1p Sec27p Sec21p Bet1p
   PAS_chr1-4_0629_OG_M1_M8_GNG_G4_GOG_G1_mature_COPI_G1 [cytoplasm] -> PAS_chr1-4_0629_mature [endoplasmic reticulum]

5271. PAS_chr1-4_0629_OG_M1_M8_GNG_G4_GOG_G1_mature_GLER3_final demand
   PAS_chr1-4_0629_mature [endoplasmic reticulum] -> PAS_chr1-4_0629_folding [endoplasmic reticulum membrane]

5272. Importing PAS_chr2-1_0039 into v
   PAS_chr2-1_0039_peptide [cytoplasm] -> PAS_chr2-1_0039_peptide [vacuole]

5273. export PAS_chr2-1_0039 subunit from v
   PAS_chr2-1_0039_subunit [vacuole] -> PAS_chr2-1_0039_subunit [cytoplasm]

5274. export PAS_chr2-1_0039 subunit from v
   PAS_chr2-1_0039_subunit [vacuole] -> PAS_chr2-1_0039_subunit [cytoplasm]

5275. PAS_chr2-1_0287_Post_translation_PSTA_sec_BIP_NEFS_complex
   8 H2O [cytoplasm] + 8 ATP [cytoplasm] + PAS_chr2-1_0287_translocate_3 [cytoplasm] -> 8 H+ [cytoplasm] + 8 Phosphate [cytoplasm] + 8 ADP [cytoplasm] + PAS_chr2-1_0287 [endoplasmic reticulum]

5276. PAS_chr2-1_0287_Signal peptidase
   H2O [cytoplasm] + PAS_chr2-1_0287_translocate_3 [cytoplasm] -> PAS_chr2-1_0287 [endoplasmic reticulum] + PAS_chr2-1_0287_sp [endoplasmic reticulum]

5277. PAS_chr2-1_0287_export sp to cytosol
   PAS_chr2-1_0287_sp [endoplasmic reticulum] -> PAS_chr2-1_0287_sp [cytoplasm]

5278. PAS chr2-1 0287 OG M1 M9 ERADM sec Sbh1p Sss1p Ssh1p Cdc48p Ubx2p Ufd1p Npl4p complex
   8 Ubiquitin_for_Transfer [cytoplasm] + PAS_chr2-1_0287_OG_M1_M9_misf_G5 [endoplasmic reticulum] -> 8 Ubiquitin [cytoplasm] + PAS_chr2-1_0287_OG_M1_M9_misf_G6 [cytoplasm]

5279. PAS chr2-1 0287 OG M1 M9 ERAD sec Dsk2p Rad23p Png1p Uba1p complex
   PAS_chr2-1_0287_OG_M1_M9_misf_G6 [cytoplasm] -> 2 N-Acetyl-D-glucosamine 1-phosphate [cytoplasm] + 8 D-Mannose [endoplasmic reticulum] + PAS_chr2-1_0287_misfolding [cytoplasm]

5280. PAS_chr2-1_0287_OG_M1_M8_COPII_common_ERGLA_Sec12p_Sar1p_Sec23p_Sec24p_Erv29p COPII formation
   PAS_chr2-1_0287_OG_M1_M8_COP_coated [endoplasmic reticulum] -> PAS_chr2-1_0287_OG_M1_M8_COP_coated [cytoplasm]

5281. PAS_chr2-1_0287_OG_M1_M8_COPII_common_ERGLA_Ypt1p_Uso1p_bug1p_Bet3p_Bet5p_Trs20p_Trs23p_Trs31p_Trs33p COPII fusion
   H2O [cytoplasm] + GTP [cytoplasm] + PAS_chr2-1_0287_OG_M1_M8_COP_coated [cytoplasm] -> H+ [cytoplasm] + Phosphate [cytoplasm] + GDP [cytoplasm] + PAS_chr2-1_0287_OG_M1_M8 [Golgi]

5282. PAS chr2-1 0287 OG M1 M8 GNG G4 GOG G1 mature GLER COPI formation Arf1p Gea2p Rer1p Erd2p Cop1p Sec26p Sec27p Sec21p Ret2p Sec28p Ret3p
   2 H2O [cytoplasm] + 2 GTP [cytoplasm] + PAS_chr2-1_0287_OG_M1_M8_GNG_G4_GOG_G1_mature [Golgi] -> 2 H+ [cytoplasm] + 2 Phosphate [cytoplasm] + 2 GDP [cytoplasm] + PAS_chr2-1_0287_OG_M1_M8_GNG_G4_GOG_G1_mature_COPI_G1 [cytoplasm]

5283. PAS chr2-1 0287 OG M1 M8 GNG G4 GOG G1 mature GLER COPI uncoating and fission Rer1p Ret2p Cop1p Sec27p Sec21p Bet1p
   PAS_chr2-1_0287_OG_M1_M8_GNG_G4_GOG_G1_mature_COPI_G1 [cytoplasm] -> PAS_chr2-1_0287_mature [endoplasmic reticulum]

5284. PAS_chr2-1_0287_OG_M1_M8_GNG_G4_GOG_G1_mature_GLER3_final demand
   PAS_chr2-1_0287_mature [endoplasmic reticulum] -> PAS_chr2-1_0287_folding [endoplasmic reticulum membrane]

5285. PAS_chr2-1_0379_Post_translation_PSTA_sec_BIP_NEFS_complex
   14 H2O [cytoplasm] + 14 ATP [cytoplasm] + PAS_chr2-1_0379_translocate_3 [cytoplasm] -> 14 H+ [cytoplasm] + 14 Phosphate [cytoplasm] + 14 ADP [cytoplasm] + PAS_chr2-1_0379 [endoplasmic reticulum]

5286. PAS_chr2-1_0379_Signal peptidase
   H2O [cytoplasm] + PAS_chr2-1_0379_translocate_3 [cytoplasm] -> PAS_chr2-1_0379 [endoplasmic reticulum] + PAS_chr2-1_0379_sp [endoplasmic reticulum]

5287. PAS_chr2-1_0379_export sp to cytosol
   PAS_chr2-1_0379_sp [endoplasmic reticulum] -> PAS_chr2-1_0379_sp [cytoplasm]

5288. PAS_chr2-1_0379_M9_Survaliancecplx formation of misfoled protein_Yos9p_Hrd1p_Hrd3p
   8 Ubiquitin_for_Transfer [cytoplasm] + PAS_chr2-1_0379_M9_misf_G5 [endoplasmic reticulum] -> 8 Ubiquitin [cytoplasm] + PAS_chr2-1_0379_M9_misf_G6 [cytoplasm]

5289. PAS chr2-1 0379 M9 ERAD sec Dsk2p Rad23p Png1p Uba1p complex
   PAS_chr2-1_0379_M9_misf_G6 [cytoplasm] -> 4 N-Acetyl-D-glucosamine 1-phosphate [cytoplasm] + 14 D-Mannose [endoplasmic reticulum] + PAS_chr2-1_0379_misfolding [cytoplasm]

5290. PAS_chr2-1_0379_M8_COPII_common_ERGLA_Sec12p_Sar1p_Sec23p_Sec24p_Erv29p COPII formation
   PAS_chr2-1_0379_M8_COP_coated [endoplasmic reticulum] -> PAS_chr2-1_0379_M8_COP_coated [cytoplasm]

5291. PAS_chr2-1_0379_M8_COPII_common_ERGLA_Ypt1p_Uso1p_Bet3p_Bet5p_Trs20p_Trs23p_Trs31p_Trs33p COPII fusion
   H2O [cytoplasm] + GTP [cytoplasm] + PAS_chr2-1_0379_M8_COP_coated [cytoplasm] -> H+ [cytoplasm] + Phosphate [cytoplasm] + GDP [cytoplasm] + PAS_chr2-1_0379_M8 [Golgi]

5292. PAS chr2-1 0379 M8 GNG G4 mature GLER COPI formation Arf1p Gea2p Rer1p Erd2p Cop1p Sec26p Sec27p Sec21p Ret2p Sec28p Ret3p
   2 H2O [cytoplasm] + 2 GTP [cytoplasm] + PAS_chr2-1_0379_M8_GNG_G4_mature [Golgi] -> 2 H+ [cytoplasm] + 2 Phosphate [cytoplasm] + 2 GDP [cytoplasm] + PAS_chr2-1_0379_M8_GNG_G4_mature_COPI_G1 [cytoplasm]

5293. PAS chr2-1 0379 M8 GNG G4 mature GLER COPI uncoating and fission Rer1p Ret2p Cop1p Sec27p Sec21p Bet1p
   PAS_chr2-1_0379_M8_GNG_G4_mature_COPI_G1 [cytoplasm] -> PAS_chr2-1_0379_mature [endoplasmic reticulum]

5294. PAS_chr2-1_0379_M8_GNG_G4_mature_GLER3_final demand
   PAS_chr2-1_0379_mature [endoplasmic reticulum] -> PAS_chr2-1_0379_folding [endoplasmic reticulum membrane]

5295. PAS_chr2-1_0417_Post_translation_PSTA_sec_BIP_NEFS_complex
   15 H2O [cytoplasm] + 15 ATP [cytoplasm] + PAS_chr2-1_0417_translocate_3 [cytoplasm] -> 15 H+ [cytoplasm] + 15 Phosphate [cytoplasm] + 15 ADP [cytoplasm] + PAS_chr2-1_0417 [endoplasmic reticulum]

5296. PAS_chr2-1_0417_Signal peptidase
   H2O [cytoplasm] + PAS_chr2-1_0417_translocate_3 [cytoplasm] -> PAS_chr2-1_0417 [endoplasmic reticulum] + PAS_chr2-1_0417_sp [endoplasmic reticulum]

5297. PAS_chr2-1_0417_export sp to cytosol
   PAS_chr2-1_0417_sp [endoplasmic reticulum] -> PAS_chr2-1_0417_sp [cytoplasm]

5298. PAS chr2-1 0417 OG M1 M9 ERADM sec Sbh1p Sss1p Ssh1p Cdc48p Ubx2p Ufd1p Npl4p complex
   8 Ubiquitin_for_Transfer [cytoplasm] + PAS_chr2-1_0417_OG_M1_M9_misf_G5 [endoplasmic reticulum] -> 8 Ubiquitin [cytoplasm] + PAS_chr2-1_0417_OG_M1_M9_misf_G6 [cytoplasm]

5299. PAS chr2-1 0417 OG M1 M9 ERAD sec Dsk2p Rad23p Png1p Uba1p complex
   PAS_chr2-1_0417_OG_M1_M9_misf_G6 [cytoplasm] -> 4 N-Acetyl-D-glucosamine 1-phosphate [cytoplasm] + 15 D-Mannose [endoplasmic reticulum] + PAS_chr2-1_0417_misfolding [cytoplasm]

5300. PAS_chr2-1_0417_OG_M1_M8_COPII_common_ERGLA_Sec12p_Sar1p_Sec23p_Sec24p_Erv29p COPII formation
   PAS_chr2-1_0417_OG_M1_M8_COP_coated [endoplasmic reticulum] -> PAS_chr2-1_0417_OG_M1_M8_COP_coated [cytoplasm]

5301. PAS_chr2-1_0417_OG_M1_M8_COPII_common_ERGLA_Ypt1p_Uso1p_bug1p_Bet3p_Bet5p_Trs20p_Trs23p_Trs31p_Trs33p COPII fusion
   H2O [cytoplasm] + GTP [cytoplasm] + PAS_chr2-1_0417_OG_M1_M8_COP_coated [cytoplasm] -> H+ [cytoplasm] + Phosphate [cytoplasm] + GDP [cytoplasm] + PAS_chr2-1_0417_OG_M1_M8 [Golgi]

5302. PAS chr2-1 0417 OG M1 M8 GNG G4 GOG G1 mature GLER COPI formation Arf1p Gea2p Rer1p Erd2p Cop1p Sec26p Sec27p Sec21p Ret2p Sec28p Ret3p
   2 H2O [cytoplasm] + 2 GTP [cytoplasm] + PAS_chr2-1_0417_OG_M1_M8_GNG_G4_GOG_G1_mature [Golgi] -> 2 H+ [cytoplasm] + 2 Phosphate [cytoplasm] + 2 GDP [cytoplasm] + PAS_chr2-1_0417_OG_M1_M8_GNG_G4_GOG_G1_mature_COPI_G1 [cytoplasm]

5303. PAS chr2-1 0417 OG M1 M8 GNG G4 GOG G1 mature GLER COPI uncoating and fission Rer1p Ret2p Cop1p Sec27p Sec21p Bet1p
   PAS_chr2-1_0417_OG_M1_M8_GNG_G4_GOG_G1_mature_COPI_G1 [cytoplasm] -> PAS_chr2-1_0417_mature [endoplasmic reticulum]

5304. PAS_chr2-1_0417_OG_M1_M8_GNG_G4_GOG_G1_mature_GLER3_final demand
   PAS_chr2-1_0417_mature [endoplasmic reticulum] -> PAS_chr2-1_0417_folding [endoplasmic reticulum membrane]

5305. PAS_chr2-1_0433_Post_translation_PSTA_sec_BIP_NEFS_complex
   5 H2O [cytoplasm] + 5 ATP [cytoplasm] + PAS_chr2-1_0433_translocate_3 [cytoplasm] -> 5 H+ [cytoplasm] + 5 Phosphate [cytoplasm] + 5 ADP [cytoplasm] + PAS_chr2-1_0433 [endoplasmic reticulum]

5306. PAS_chr2-1_0433_Signal peptidase
   H2O [cytoplasm] + PAS_chr2-1_0433_translocate_3 [cytoplasm] -> PAS_chr2-1_0433 [endoplasmic reticulum] + PAS_chr2-1_0433_sp [endoplasmic reticulum]

5307. PAS_chr2-1_0433_export sp to cytosol
   PAS_chr2-1_0433_sp [endoplasmic reticulum] -> PAS_chr2-1_0433_sp [cytoplasm]

5308. PAS_chr2-1_0433_ERADM_sec_Sbh1p_Sss1p_Ssh1p_Cdc48p_Ubx2p_Ufd1p_Npl4p_complex
   8 Ubiquitin_for_Transfer [cytoplasm] + PAS_chr2-1_0433_misf_G5 [endoplasmic reticulum] -> 8 Ubiquitin [cytoplasm] + PAS_chr2-1_0433_misf_G6 [cytoplasm]

5309. PAS_chr2-1_0433_COPII_common_ERGLA_Sec12p_Sar1p_Sec23p_Sec24p_Erv29p COPII formation
   PAS_chr2-1_0433_COP_coated [endoplasmic reticulum] -> PAS_chr2-1_0433_COP_coated [cytoplasm]

5310. PAS_chr2-1_0433_COPII_common_ERGLA_Ypt1p_Uso1p_bug1p_Bet3p_Bet5p_Trs20p_Trs23p_Trs31p_Trs33p COPII fusion
   H2O [cytoplasm] + GTP [cytoplasm] + PAS_chr2-1_0433_COP_coated [cytoplasm] -> H+ [cytoplasm] + Phosphate [cytoplasm] + GDP [cytoplasm] + PAS_chr2-1_0433 [Golgi]

5311. PAS chr2-1 0433 mature GLER COPI formation Arf1p Gea2p Rer1p Erd2p Cop1p Sec26p Sec27p Sec21p Ret2p Sec28p Ret3p
   2 H2O [cytoplasm] + 2 GTP [cytoplasm] + PAS_chr2-1_0433_mature [Golgi] -> 2 H+ [cytoplasm] + 2 Phosphate [cytoplasm] + 2 GDP [cytoplasm] + PAS_chr2-1_0433_mature_COPI_G1 [cytoplasm]

5312. PAS chr2-1 0433 mature GLER COPI uncoating and fission Rer1p Ret2p Cop1p Sec27p Sec21p Bet1p
   PAS_chr2-1_0433_mature_COPI_G1 [cytoplasm] -> PAS_chr2-1_0433_mature [endoplasmic reticulum]

5313. PAS_chr2-1_0433_mature_GLER3_final demand
   PAS_chr2-1_0433_mature [endoplasmic reticulum] -> PAS_chr2-1_0433_folding [endoplasmic reticulum membrane]

5314. PAS_chr2-1_0546_Post_translation_PSTA_sec_BIP_NEFS_complex
   6 H2O [cytoplasm] + 6 ATP [cytoplasm] + PAS_chr2-1_0546_translocate_3 [cytoplasm] -> 6 H+ [cytoplasm] + 6 Phosphate [cytoplasm] + 6 ADP [cytoplasm] + PAS_chr2-1_0546 [endoplasmic reticulum]

5315. PAS_chr2-1_0546_Signal peptidase
   H2O [cytoplasm] + PAS_chr2-1_0546_translocate_3 [cytoplasm] -> PAS_chr2-1_0546 [endoplasmic reticulum] + PAS_chr2-1_0546_sp [endoplasmic reticulum]

5316. PAS_chr2-1_0546_export sp to cytosol
   PAS_chr2-1_0546_sp [endoplasmic reticulum] -> PAS_chr2-1_0546_sp [cytoplasm]

5317. PAS_chr2-1_0546_ERADM_sec_Sbh1p_Sss1p_Ssh1p_Cdc48p_Ubx2p_Ufd1p_Npl4p_complex
   8 Ubiquitin_for_Transfer [cytoplasm] + PAS_chr2-1_0546_misf_G5 [endoplasmic reticulum] -> 8 Ubiquitin [cytoplasm] + PAS_chr2-1_0546_misf_G6 [cytoplasm]

5318. PAS_chr2-1_0546_COPII_common_ERGLA_Sec12p_Sar1p_Sec23p_Sec24p_Erv29p COPII formation
   PAS_chr2-1_0546_COP_coated [endoplasmic reticulum] -> PAS_chr2-1_0546_COP_coated [cytoplasm]

5319. PAS_chr2-1_0546_COPII_common_ERGLA_Ypt1p_Uso1p_bug1p_Bet3p_Bet5p_Trs20p_Trs23p_Trs31p_Trs33p COPII fusion
   H2O [cytoplasm] + GTP [cytoplasm] + PAS_chr2-1_0546_COP_coated [cytoplasm] -> H+ [cytoplasm] + Phosphate [cytoplasm] + GDP [cytoplasm] + PAS_chr2-1_0546 [Golgi]

5320. PAS chr2-1 0546 mature GLER COPI formation Arf1p Gea2p Rer1p Erd2p Cop1p Sec26p Sec27p Sec21p Ret2p Sec28p Ret3p
   2 H2O [cytoplasm] + 2 GTP [cytoplasm] + PAS_chr2-1_0546_mature [Golgi] -> 2 H+ [cytoplasm] + 2 Phosphate [cytoplasm] + 2 GDP [cytoplasm] + PAS_chr2-1_0546_mature_COPI_G1 [cytoplasm]

5321. PAS chr2-1 0546 mature GLER COPI uncoating and fission Rer1p Ret2p Cop1p Sec27p Sec21p Bet1p
   PAS_chr2-1_0546_mature_COPI_G1 [cytoplasm] -> PAS_chr2-1_0546_mature [endoplasmic reticulum]

5322. PAS_chr2-1_0546_mature_GLER3_final demand
   PAS_chr2-1_0546_mature [endoplasmic reticulum] -> PAS_chr2-1_0546_folding [endoplasmic reticulum membrane]

5323. PAS_chr2-1_0564_Post_translation_PSTA_sec_BIP_NEFS_complex
   6 H2O [cytoplasm] + 6 ATP [cytoplasm] + PAS_chr2-1_0564_translocate_3 [cytoplasm] -> 6 H+ [cytoplasm] + 6 Phosphate [cytoplasm] + 6 ADP [cytoplasm] + PAS_chr2-1_0564 [endoplasmic reticulum]

5324. PAS_chr2-1_0564_Signal peptidase
   H2O [cytoplasm] + PAS_chr2-1_0564_translocate_3 [cytoplasm] -> PAS_chr2-1_0564 [endoplasmic reticulum] + PAS_chr2-1_0564_sp [endoplasmic reticulum]

5325. PAS_chr2-1_0564_export sp to cytosol
   PAS_chr2-1_0564_sp [endoplasmic reticulum] -> PAS_chr2-1_0564_sp [cytoplasm]

5326. PAS_chr2-1_0564_ERADM_sec_Sbh1p_Sss1p_Ssh1p_Cdc48p_Ubx2p_Ufd1p_Npl4p_complex
   8 Ubiquitin_for_Transfer [cytoplasm] + PAS_chr2-1_0564_misf_G5 [endoplasmic reticulum] -> 8 Ubiquitin [cytoplasm] + PAS_chr2-1_0564_misf_G6 [cytoplasm]

5327. PAS_chr2-1_0564_COPII_common_ERGLA_Sec12p_Sar1p_Sec23p_Sec24p_Erv29p COPII formation
   PAS_chr2-1_0564_COP_coated [endoplasmic reticulum] -> PAS_chr2-1_0564_COP_coated [cytoplasm]

5328. PAS_chr2-1_0564_COPII_common_ERGLA_Ypt1p_Uso1p_bug1p_Bet3p_Bet5p_Trs20p_Trs23p_Trs31p_Trs33p COPII fusion
   H2O [cytoplasm] + GTP [cytoplasm] + PAS_chr2-1_0564_COP_coated [cytoplasm] -> H+ [cytoplasm] + Phosphate [cytoplasm] + GDP [cytoplasm] + PAS_chr2-1_0564 [Golgi]

5329. PAS chr2-1 0564 mature GLER COPI formation Arf1p Gea2p Rer1p Erd2p Cop1p Sec26p Sec27p Sec21p Ret2p Sec28p Ret3p
   2 H2O [cytoplasm] + 2 GTP [cytoplasm] + PAS_chr2-1_0564_mature [Golgi] -> 2 H+ [cytoplasm] + 2 Phosphate [cytoplasm] + 2 GDP [cytoplasm] + PAS_chr2-1_0564_mature_COPI_G1 [cytoplasm]

5330. PAS chr2-1 0564 mature GLER COPI uncoating and fission Rer1p Ret2p Cop1p Sec27p Sec21p Bet1p
   PAS_chr2-1_0564_mature_COPI_G1 [cytoplasm] -> PAS_chr2-1_0564_mature [endoplasmic reticulum]

5331. PAS_chr2-1_0564_mature_GLER3_final demand
   PAS_chr2-1_0564_mature [endoplasmic reticulum] -> PAS_chr2-1_0564_folding [endoplasmic reticulum membrane]

5332. PAS_chr2-1_0572_Post_translation_PSTA_sec_BIP_NEFS_complex
   11 H2O [cytoplasm] + 11 ATP [cytoplasm] + PAS_chr2-1_0572_translocate_3 [cytoplasm] -> 11 H+ [cytoplasm] + 11 Phosphate [cytoplasm] + 11 ADP [cytoplasm] + PAS_chr2-1_0572 [endoplasmic reticulum]

5333. PAS_chr2-1_0572_Signal peptidase
   H2O [cytoplasm] + PAS_chr2-1_0572_translocate_3 [cytoplasm] -> PAS_chr2-1_0572 [endoplasmic reticulum] + PAS_chr2-1_0572_sp [endoplasmic reticulum]

5334. PAS_chr2-1_0572_export sp to cytosol
   PAS_chr2-1_0572_sp [endoplasmic reticulum] -> PAS_chr2-1_0572_sp [cytoplasm]

5335. PAS_chr2-1_0572_M9_Survaliancecplx formation of misfoled protein_Yos9p_Hrd1p_Hrd3p
   8 Ubiquitin_for_Transfer [cytoplasm] + PAS_chr2-1_0572_M9_misf_G5 [endoplasmic reticulum] -> 8 Ubiquitin [cytoplasm] + PAS_chr2-1_0572_M9_misf_G6 [cytoplasm]

5336. PAS chr2-1 0572 M9 ERAD sec Dsk2p Rad23p Png1p Uba1p complex
   PAS_chr2-1_0572_M9_misf_G6 [cytoplasm] -> 2 N-Acetyl-D-glucosamine 1-phosphate [cytoplasm] + 7 D-Mannose [endoplasmic reticulum] + PAS_chr2-1_0572_misfolding [cytoplasm]

5337. PAS_chr2-1_0572_M8_COPII_common_ERGLA_Sec12p_Sar1p_Sec23p_Sec24p_Erv29p COPII formation
   PAS_chr2-1_0572_M8_COP_coated [endoplasmic reticulum] -> PAS_chr2-1_0572_M8_COP_coated [cytoplasm]

5338. PAS_chr2-1_0572_M8_COPII_common_ERGLA_Ypt1p_Uso1p_Bet3p_Bet5p_Trs20p_Trs23p_Trs31p_Trs33p COPII fusion
   H2O [cytoplasm] + GTP [cytoplasm] + PAS_chr2-1_0572_M8_COP_coated [cytoplasm] -> H+ [cytoplasm] + Phosphate [cytoplasm] + GDP [cytoplasm] + PAS_chr2-1_0572_M8 [Golgi]

5339. PAS chr2-1 0572 M8 GNG G4 mature GLER COPI formation Arf1p Gea2p Rer1p Erd2p Cop1p Sec26p Sec27p Sec21p Ret2p Sec28p Ret3p
   2 H2O [cytoplasm] + 2 GTP [cytoplasm] + PAS_chr2-1_0572_M8_GNG_G4_mature [Golgi] -> 2 H+ [cytoplasm] + 2 Phosphate [cytoplasm] + 2 GDP [cytoplasm] + PAS_chr2-1_0572_M8_GNG_G4_mature_COPI_G1 [cytoplasm]

5340. PAS chr2-1 0572 M8 GNG G4 mature GLER COPI uncoating and fission Rer1p Ret2p Cop1p Sec27p Sec21p Bet1p
   PAS_chr2-1_0572_M8_GNG_G4_mature_COPI_G1 [cytoplasm] -> PAS_chr2-1_0572_mature [endoplasmic reticulum]

5341. PAS_chr2-1_0572_M8_GNG_G4_mature_GLER3_final demand
   PAS_chr2-1_0572_mature [endoplasmic reticulum] -> PAS_chr2-1_0572_folding [endoplasmic reticulum membrane]

5342. sec_Vps4p_Vps27p_Apl6p_Aps3p_Apm3p_Apl5p_Vam3p_complex_formation
   PAS_chr2-2_0415_folding [cytoplasm] + PAS_chr3_0122_folding [cytoplasm] + PAS_chr2-1_0788_folding [cytoplasm] + PAS_FragB_0027_folding [Golgi] + PAS_chr2-2_0350_folding [vacuolar membrane] + PAS_chr2-1_0572_folding [endoplasmic reticulum membrane] + PAS_FragB_0049_folding [cytoplasm] -> sec_Vps4p_Vps27p_Apl6p_Aps3p_Apm3p_Apl5p_Vam3p_complex [cytoplasm]

5343. PAS_chr2-1_0589_Post_translation_PSTA_sec_BIP_NEFS_complex
   4 H2O [cytoplasm] + 4 ATP [cytoplasm] + PAS_chr2-1_0589_translocate_3 [cytoplasm] -> 4 H+ [cytoplasm] + 4 Phosphate [cytoplasm] + 4 ADP [cytoplasm] + PAS_chr2-1_0589 [endoplasmic reticulum]

5344. PAS_chr2-1_0589_Signal peptidase
   H2O [cytoplasm] + PAS_chr2-1_0589_translocate_3 [cytoplasm] -> PAS_chr2-1_0589 [endoplasmic reticulum] + PAS_chr2-1_0589_sp [endoplasmic reticulum]

Subsystem: Transport